One subsystem of tissueModel_scramble (opencobra/cobratoolbox), a genome-scale metabolic model of Homo sapiens: 244 reactions and 156 genes (part 1 of 2).

reaction | equation | compartment | EC | gene rule | PMID
2 hydroxybutyrate cotransport with proton | 2 Hydroxybutyrate C4H7O3 [cytosol] + H+ [cytosol] => 2 Hydroxybutyrate C4H7O3 [extracellular space] + H+ [extracellular space] | several | - | (SLC16A1) or (SLC16A3) or (SLC16A7) | -
3,4-Dihydroxy-L-phenylalanine transport | 3,4-Dihydroxy-L-phenylalanine [cytosol] => 3,4-Dihydroxy-L-phenylalanine [extracellular space] | several | - | SLC16A10 | -
Acetoacetate transport via proton symport | Acetoacetate [cytosol] + H+ [cytosol] => Acetoacetate [extracellular space] + H+ [extracellular space] | several | - | (SLC16A1) or (SLC16A7) | -
Acetaldehyde reversible transport | Acetaldehyde [cytosol] => Acetaldehyde [extracellular space] | several | - | - | -
Acetone transport via proton symport | Acetone [cytosol] + H+ [cytosol] => Acetone [extracellular space] + H+ [extracellular space] | several | - | (SLC16A1) or (SLC16A3) or (SLC16A7) | -
Acetate reversible transport via proton symport | Acetate [cytosol] + H+ [cytosol] => Acetate [extracellular space] + H+ [extracellular space] | several | - | - | -
Adenine transport via diffusion | Adenine [cytosol] => Adenine [extracellular space] | several | - | SLC29A2 | -
Adenosine facilated transport in cytosol | Adenosine [cytosol] => Adenosine [extracellular space] | several | - | (SLC29A2) or (SLC29A1) | -
Fatty acid transport via diffusion | Adrenic acid [extracellular space] <=> Adrenic acid [cytosol] | several | - | - | -
AKG transport via sodium symport | 2-Oxoglutarate [cytosol] + 3 Sodium [cytosol] => 2-Oxoglutarate [extracellular space] + 3 Sodium [extracellular space] | several | - | (SLC13A3) or (SLC13A3) | -
Fatty acid transport via diffusion | Arachidonic acid [extracellular space] <=> Arachidonic acid [cytosol] | several | - | - | -
Fatty acid transport via diffusion | Arachidic acid [extracellular space] <=> Arachidic acid [cytosol] | several | - | - | -
L-ascorbate transport via facilitated diffusion | ascb-L [extracellular space] <=> ascb-L [cytosol] | several | - | - | -
L-ascorbate transport via proton symport | ascb-L [extracellular space] + Sodium [extracellular space] <=> ascb-L [cytosol] + Sodium [cytosol] | several | - | (SLC23A2) or (SLC23A1) or (SLC23A2) or (SLC23A1) | -
(R)-3-Hydroxybutanoate transport via H+ symport | (R)-3-Hydroxybutanoate [cytosol] + H+ [cytosol] => (R)-3-Hydroxybutanoate [extracellular space] + H+ [extracellular space] | several | - | - | -
Choline, sodium cotransport | Choline C5H14NO [cytosol] + Sodium [cytosol] => Choline C5H14NO [extracellular space] + Sodium [extracellular space] | several | - | SLC5A7 | -
Choline uniport | Choline C5H14NO [cytosol] => Choline C5H14NO [extracellular space] | several | - | (SLC22A2) or (SLC22A5) or (SLC22A2) | -
Citrate transport via sodium symport | Citrate [extracellular space] + 2 Sodium [extracellular space] <=> Citrate [cytosol] + 2 Sodium [cytosol] | several | - | SLC13A2 | -
Citrate transport via sodium symport | Citrate [extracellular space] + 4 Sodium [extracellular space] <=> Citrate [cytosol] + 4 Sodium [cytosol] | several | - | SLC13A5 | -
CO2 transporter via diffusion | CO2 [cytosol] => CO2 [extracellular space] | several | - | - | -
CREATt4(2)r | Creatine cytosol [cytosol] + 2 Sodium [cytosol] => Creatine cytosol [extracellular space] + 2 Sodium [extracellular space] | several | - | (SLC6A8) or (SLC6A10P) | -
Cytidine facilated transport in cytosol | Cytidine [cytosol] => Cytidine [extracellular space] | several | - | (SLC29A2) or (SLC29A1) | -
Deoxyadenosine transport via diffusion | dad-2 [cytosol] => dad-2 [extracellular space] | several | - | - | -
D-alanine transport via proton symport | ala-D [cytosol] + H+ [cytosol] => ala-D [extracellular space] + H+ [extracellular space] | several | - | SLC36A1 | -
Deoxycytidine transport via diffusion | Deoxycytidine [cytosol] => Deoxycytidine [extracellular space] | several | - | - | -
Bile acid intracellular transport | Chenodeoxyglycocholate [cytosol] => Chenodeoxyglycocholate [extracellular space] | several | - | - | -
Deoyguanosine transport via diffusion | Deoxyguanosine [cytosol] => Deoxyguanosine [extracellular space] | several | - | - | -
Deoxyinosine transport via diffusion | Deoxyinosine [extracellular space] => Deoxyinosine [cytosol] | several | - | - | -
DOPAt4(2)r | Dopamine [cytosol] + 2 Sodium [cytosol] => Dopamine [extracellular space] + 2 Sodium [extracellular space] | several | - | (SLC6A2) or (SLC6A3) | -
Dopamine uniport | Dopamine [cytosol] => Dopamine [extracellular space] | several | - | (SLC22A3) or (SLC22A2) or (SLC22A2) | -
Deoxyribose transport via diffusion | Deoxyribose C5H10O4 [cytosol] => Deoxyribose C5H10O4 [extracellular space] | several | - | - | -
Deoxyuridine transport via diffusion | Deoxyuridine [cytosol] => Deoxyuridine [extracellular space] | several | - | - | -
D lactate transport via proton symport | H+ [cytosol] + lac-D [cytosol] => H+ [extracellular space] + lac-D [extracellular space] | several | - | (SLC16A3) or (SLC16A1) or (SLC16A8) or (SLC16A7) | -
Fatty acid transport via diffusion | Elaidic acid [cytosol] => Elaidic acid [extracellular space] | several | - | - | -
D-fructose transport  via sodium cotransport | D-Fructose [extracellular space] + Sodium [extracellular space] <=> D-Fructose [cytosol] + Sodium [cytosol] | several | - | SLC5A9 | -
Bile acid intracellular transport | Glycocholate [cytosol] => Glycocholate [extracellular space] | several | - | - | -
Bile acid intracellular transport | Glycochenodeoxycholate [cytosol] => Glycochenodeoxycholate [extracellular space] | several | - | - | -
Glucose transport via membrane vesicle | glc-D [endoplasmic reticulum] => glc-D [extracellular space] | several | - | - | -
GLCt1r | glc-D [extracellular space] <=> glc-D [cytosol] | several | - | (SLC2A11) or (SLC2A4) or (SLC2A9) or (SLC2A12) or (SLC2A1) or (SLC2A6) or (SLC2A8) or (SLC2A2) or (SLC2A7) or (SLC2A9) or (SLC2A14) or (SLC2A3) or (SLC2A10) | -
D-glucose transport in via proton symport | glc-D [cytosol] + 2 H+ [cytosol] => glc-D [extracellular space] + 2 H+ [extracellular space] | several | - | SLC5A1 | -
GLCt2r | glc-D [extracellular space] + H+ [extracellular space] <=> glc-D [cytosol] + H+ [cytosol] | several | - | SLC5A2 | -
Glucose transport via sodium symport | glc-D [cytosol] + Sodium [cytosol] => glc-D [extracellular space] + Sodium [extracellular space] | several | - | (SLC5A3) or (SLC5A2) or (SLC5A10) or (SLC5A12) or (SLC5A9) | -
Glucose transport via sodium symport | glc-D [cytosol] + 2 Sodium [cytosol] => glc-D [extracellular space] + 2 Sodium [extracellular space] | several | - | SLC5A1 | -
GLYBt4(2)r | Glycine betaine [cytosol] + 2 Sodium [cytosol] => Glycine betaine [extracellular space] + 2 Sodium [extracellular space] | several | - | SLC6A12 | -
L-glycerate export | (S)-Glycerate [cytosol] => (S)-Glycerate [extracellular space] | several | - | - | -
Guanosine facilated transport in cytosol | Guanosine [cytosol] => Guanosine [extracellular space] | several | - | (SLC29A2) or (SLC29A1) | -
Guanine transport | Guanine [cytosol] => Guanine [extracellular space] | several | - | SLC29A2 | -
Hydrogen peroxide transport via diffusion | Hydrogen peroxide [cytosol] => Hydrogen peroxide [extracellular space] | several | - | - | -
H2O transport via diffusion | H2O [cytosol] => H2O [extracellular space] | several | - | SLC5A1 | -
HDCEAtr | Hexadecenoate (n-C16:1) [cytosol] => Hexadecenoate (n-C16:1) [extracellular space] | several | - | - | -
Histamine uniport | Histamine extracellular [cytosol] => Histamine extracellular [extracellular space] | several | - | (SLC22A3) or (SLC22A2) or (SLC22A2) | -
Hypoxanthine transport | Hypoxanthine [cytosol] => Hypoxanthine [extracellular space] | several | - | SLC29A2 | -
L-isoleucine transport via diffusion (extracellular to cytosol) | ile-L [cytosol] => ile-L [extracellular space] | several | - | (SLC43A1) or (SLC43A2) | -
INSTt2r | H+ [extracellular space] + Myo-Inositol [extracellular space] <=> H+ [cytosol] + Myo-Inositol [cytosol] | several | - | SLC2A13 | -
Inositol transport via sodium symport | Myo-Inositol [extracellular space] + Sodium [extracellular space] <=> Myo-Inositol [cytosol] + Sodium [cytosol] | several | - | SLC5A3 | -
Inositol transport via sodium symport | Myo-Inositol [extracellular space] + 2 Sodium [extracellular space] <=> Myo-Inositol [cytosol] + 2 Sodium [cytosol] | several | - | SLC5A11 | -
Inosine transport (diffusion) | Inosine [extracellular space] => Inosine [cytosol] | several | - | (SLC29A2) or (SLC29A1) | -
Iodide uniport | I c [extracellular space] <=> I c [cytosol] | several | - | SLC5A8 | -
Na+ / iodide cotransport | I c [extracellular space] + 2 Sodium [extracellular space] <=> I c [cytosol] + 2 Sodium [cytosol] | several | - | SLC5A5 | -
Fatty acid transport via diffusion | Linoelaidic acid (all trans C18:2) [cytosol] => Linoelaidic acid (all trans C18:2) [extracellular space] | several | - | - | -
L lactate reversible transport via proton symport | H+ [extracellular space] + lac-L [extracellular space] <=> H+ [cytosol] + lac-L [cytosol] | several | - | (SLC16A3) or (SLC16A1) or (SLC16A8) or (SLC16A7) | -
L-lactate reversible transport via sodium symport | lac-L [extracellular space] + Sodium [extracellular space] <=> lac-L [cytosol] + Sodium [cytosol] | several | - | - | -
Mannose transport (uniport) | D-Mannose [extracellular space] <=> D-Mannose [cytosol] | several | - | (SLC2A1) or (SLC2A3) or (SLC2A2) | -
D-mannose transport via sodium cotransport | D-Mannose [extracellular space] + Sodium [extracellular space] <=> D-Mannose [cytosol] + Sodium [cytosol] | several | - | SLC5A9 | -
Methanol diffusion | Methanol [cytosol] => Methanol [extracellular space] | several | - | - | -
Sodium transport (uniport) | Sodium [extracellular space] <=> Sodium [cytosol] | several | - | (SLC5A3) or (SLC5A1) or (SLC5A5) | -
Sodium proton antiporter  HNA is 11 | H+ [extracellular space] + Sodium [cytosol] <=> H+ [cytosol] + Sodium [extracellular space] | several | - | (SLC9A4) or (SLC9A2) or (SLC9A1) or (SLC9A3) or (SLC9A5) | -
Sodium/ammonium proton antiporter | Sodium [cytosol] + Ammonium [extracellular space] <=> Sodium [extracellular space] + Ammonium [cytosol] | several | - | (SLC9A2) or (SLC9A1) or (SLC9A3) | -
Ammonia transport via proton antiport | H+ [extracellular space] + Ammonium [cytosol] <=> H+ [cytosol] + Ammonium [extracellular space] | several | - | (RHAG) or (RHBG) | -
NO transport (diffusion) | Nitric oxide [cytosol] => Nitric oxide [extracellular space] | several | - | - | -
NRPPHRt4(2)r | 2 Sodium [cytosol] + Norepinephrine [cytosol] => 2 Sodium [extracellular space] + Norepinephrine [extracellular space] | several | - | (SLC6A2) or (SLC6A3) | -
Norepinephrine uniport | Norepinephrine [cytosol] => Norepinephrine [extracellular space] | several | - | (SLC22A3) or (SLC22A2) or (SLC22A2) | -
Fatty acid transport via diffusion | Nervonic acid [extracellular space] <=> Nervonic acid [cytosol] | several | - | - | -
O2 transport  diffusion | O2 [extracellular space] => O2 [cytosol] | several | - | - | -
OCDCAtr | Octadecanoate (n-C18:0) [extracellular space] <=> Octadecanoate (n-C18:0) [cytosol] | several | - | - | -
Phosphate transport in/out via three Na+ symporter | 3 Sodium [cytosol] + Phosphate [cytosol] => 3 Sodium [extracellular space] + Phosphate [extracellular space] | several | - | (SLC34A1) or (SLC34A2) | -
Phosphate transport in/out via Na+ symporter | 1.5 Sodium [extracellular space] + Phosphate [extracellular space] <=> 1.5 Sodium [cytosol] + Phosphate [cytosol] | several | - | (SLC20A1) or (SLC20A2) | -
Phosphate transport in/out via two Na+ symporter | 2 Sodium [extracellular space] + Phosphate [extracellular space] <=> 2 Sodium [cytosol] + Phosphate [cytosol] | several | - | SLC34A3 | -
L proline reversible transport via proton symport | H+ [extracellular space] + pro-L [extracellular space] <=> H+ [cytosol] + pro-L [cytosol] | several | - | SLC36A1 | -
PROt4(2)r | 2 Sodium [extracellular space] + pro-L [extracellular space] <=> 2 Sodium [cytosol] + pro-L [cytosol] | several | - | SLC6A7 | -
Na+/Proline-L symporter | Sodium [extracellular space] + pro-L [extracellular space] => Sodium [cytosol] + pro-L [cytosol] | several | - | (SLC38A4) or (SLC38A1) or (SLC38A2) | -
Pyridoxamine transport via diffusion | Pyridoxamine [cytosol] => Pyridoxamine [extracellular space] | several | - | - | -
Pyridoxine transport via diffusion | Pyridoxine [cytosol] => Pyridoxine [extracellular space] | several | - | - | -
PYRt2r | H+ [cytosol] + Pyruvate [cytosol] => H+ [extracellular space] + Pyruvate [extracellular space] | several | - | (SLC16A1) or (SLC16A3) or (SLC16A7) | -
Serotonin uniport | Serotonin [cytosol] => Serotonin [extracellular space] | several | - | (SLC22A1) or (SLC22A2) or (SLC22A2) | -
Succinate transport via sodium symport | 2 Sodium [extracellular space] + Succinate [extracellular space] <=> 2 Sodium [cytosol] + Succinate [cytosol] | several | - | SLC13A2 | -
Succinate transport via sodium symport | 3 Sodium [extracellular space] + Succinate [extracellular space] <=> 3 Sodium [cytosol] + Succinate [cytosol] | several | - | (SLC13A3) or (SLC13A3) | -
TAURt4(2)r | 2 Sodium [cytosol] + Taurine C2H7NO3S [cytosol] => 2 Sodium [extracellular space] + Taurine C2H7NO3S [extracellular space] | several | - | SLC6A6 | -
Bile acid intracellular transport | Taurocholic acid C26H45NO7S [extracellular space] <=> Taurocholic acid C26H45NO7S [cytosol] | several | - | - | -
Taurocholate transport via bicarbonate countertransport | Bicarbonate [cytosol] + Taurocholic acid C26H45NO7S [extracellular space] <=> Bicarbonate [extracellular space] + Taurocholic acid C26H45NO7S [cytosol] | several | - | (SLCO4A1) or (SLCO1A2) or (SLCO1B3) or (SLCO1B1) | -
Bilirubin beta-diglucuronide transport via bicarbonate countertransport | Bilirubin beta-diglucuronide [cytosol] + Bicarbonate [extracellular space] => Bilirubin beta-diglucuronide [extracellular space] + Bicarbonate [cytosol] | several | - | SLCO1B1 | -
Bilirubin beta-diglucuronide transport MDR | ADP C10H12N5O10P2 [cytosol] + Bilirubin beta-diglucuronide [extracellular space] + H+ [cytosol] + Phosphate [cytosol] => ATP C10H12N5O13P3 [cytosol] + Bilirubin beta-diglucuronide [cytosol] + H2O [cytosol] | several | - | ABCC1 | -
Bicarbonate transport (Na/HCO3 1:2 cotransport) | 2 Bicarbonate [cytosol] + Sodium [cytosol] => 2 Bicarbonate [extracellular space] + Sodium [extracellular space] | several | - | (SLC4A5) or (SLC4A4) or (SLC4A5) or (SLC4A5) or (SLC4A5) | -
Bilirubin monoglucuronide transport via bicarbonate countertransport | Bilirubin monoglucuronide [cytosol] + Bicarbonate [extracellular space] => Bilirubin monoglucuronide [extracellular space] + Bicarbonate [cytosol] | several | - | (SLCO1B1) or (SLCO1B3) | -
Bilirubin monoglucuronide transport MDR | ADP C10H12N5O10P2 [cytosol] + Bilirubin monoglucuronide [extracellular space] + H+ [cytosol] + Phosphate [cytosol] => ATP C10H12N5O13P3 [cytosol] + Bilirubin monoglucuronide [cytosol] + H2O [cytosol] | several | - | ABCC1 | -
Bicarbonate transport (Na/HCO3 1:3 cotransport) | 3 Bicarbonate [cytosol] + Sodium [cytosol] => 3 Bicarbonate [extracellular space] + Sodium [extracellular space] | several | - | (SLC4A5) or (SLC4A4) or (SLC4A5) or (SLC4A5) or (SLC4A5) | -
Bilirubin transport via bicarbonate countertransport | Bilirubin cytosol [cytosol] + Bicarbonate [extracellular space] => Bilirubin cytosol [extracellular space] + Bicarbonate [cytosol] | several | - | SLCO1B1 | -
Chloride transport via bicarbonate countertransport (2:1) | 2 Chloride [extracellular space] + Bicarbonate [cytosol] => 2 Chloride [cytosol] + Bicarbonate [extracellular space] | several | - | (SLC26A6) or (SLC26A6) or (SLC26A6) | -
GLYt7(211)r | Chloride [cytosol] + Glycine [cytosol] + 2 Sodium [cytosol] => Chloride [extracellular space] + Glycine [extracellular space] + 2 Sodium [extracellular space] | several | - | (SLC6A9) or (SLC6A9) | -
Chloride transport via formate countertransport (2:1) | 2 Chloride [extracellular space] + Formate [cytosol] => 2 Chloride [cytosol] + Formate [extracellular space] | several | - | (SLC26A6) or (SLC26A6) or (SLC26A6) | -
GLYt7(311)r | Chloride [extracellular space] + Glycine [extracellular space] + 3 Sodium [extracellular space] <=> Chloride [cytosol] + Glycine [cytosol] + 3 Sodium [cytosol] | several | - | SLC6A5 | -
K+-Cl- cotransporter (NH4+) | Chloride [extracellular space] + Ammonium [extracellular space] <=> Chloride [cytosol] + Ammonium [cytosol] | several | - | (SLC12A4) or (SLC12A7) or (SLC12A6) | -
K+-Cl- cotransport | Chloride [extracellular space] + Potassium [extracellular space] <=> Chloride [cytosol] + Potassium [cytosol] | several | - | (SLC12A7) or (SLC12A5) or (SLC12A6) or (SLC12A4) | -
Bicarbonate transport (HCl/NaHCO3 exchange) | Chloride [cytosol] + H+ [cytosol] + Bicarbonate [extracellular space] + Sodium [extracellular space] <=> Chloride [extracellular space] + H+ [extracellular space] + Bicarbonate [cytosol] + Sodium [cytosol] | several | - | (SLC4A8) or (SLC4A10) | -
Chloride transport via bicarbonate countertransport | Chloride [extracellular space] + 2 Bicarbonate [cytosol] => Chloride [cytosol] + 2 Bicarbonate [extracellular space] | several | - | (SLC26A8) or (SLC26A4) or (SLC26A8) or (SLC26A9) or (SLC26A3) or (SLC26A9) or (SLC26A2) or (SLC26A7) or (SLC26A7) | -
Na+-K+-Cl- cotransport (NH4+) | 2 Chloride [extracellular space] + Sodium [extracellular space] + Ammonium [extracellular space] <=> 2 Chloride [cytosol] + Sodium [cytosol] + Ammonium [cytosol] | several | - | (SLC12A1) or (SLC12A2) | -
Na+-K+-Cl- cotransport | 2 Chloride [extracellular space] + Potassium [extracellular space] + Sodium [extracellular space] <=> 2 Chloride [cytosol] + Potassium [cytosol] + Sodium [cytosol] | several | - | (SLC12A1) or (SLC12A2) | -
Sulfate transport via chloride countertransport (2:1) | Chloride [cytosol] + 2 Sulfate [extracellular space] => Chloride [extracellular space] + 2 Sulfate [cytosol] | several | - | (SLC26A6) or (SLC26A6) or (SLC26A6) | -
Chloride transport via hydroxide countertransport (2:1) | 2 Chloride [extracellular space] + Hydroxide ion HO [cytosol] => 2 Chloride [cytosol] + Hydroxide ion HO [extracellular space] | several | - | (SLC26A6) or (SLC26A6) or (SLC26A6) | -
5-methyltetrahydrofolate transport via anion exchange | 5-Methyltetrahydrofolate [cytosol] + Hydroxide ion HO [extracellular space] => 5-Methyltetrahydrofolate [extracellular space] + Hydroxide ion HO [cytosol] | several | - | (SLC19A1) or (SLC19A1) | -
5-Methyltetrahydrofolate transport via receptor binding and protolysis | 5-Methyltetrahydrofolate [extracellular space] <=> 5-Methyltetrahydrofolate [cytosol] | several | - | (FOLR1) or (FOLR3) or (FOLR1) or (2351.1) or (FOLR1) or (FOLR1) or (FOLR1) or (FOLR1) | -
Tetrahydrofolate transport via anion exchange | Hydroxide ion HO [extracellular space] + 5,6,7,8-Tetrahydrofolate [cytosol] => Hydroxide ion HO [cytosol] + 5,6,7,8-Tetrahydrofolate [extracellular space] | several | - | (SLC19A1) or (SLC19A1) | -
Thiamine monophosphate transport in via anion antiport | Hydroxide ion HO [extracellular space] + Thiamin monophosphate [cytosol] => Hydroxide ion HO [cytosol] + Thiamin monophosphate [extracellular space] | several | - | (SLC19A1) or (SLC19A1) | -
Chloride transport via oxalate countertransport (2:1) | 2 Chloride [extracellular space] + Oxalate [cytosol] => 2 Chloride [cytosol] + Oxalate [extracellular space] | several | - | (SLC26A6) or (SLC26A6) or (SLC26A6) | -
Oxalate transport via bicarbonate countertransport | 2 Bicarbonate [cytosol] + Oxalate [extracellular space] => 2 Bicarbonate [extracellular space] + Oxalate [cytosol] | several | - | (SLC26A2) or (SLC26A1) or (SLC26A1) or (SLC26A1) or (SLC26A3) | -
Cholate transport via bicarbonate countertransport | Cholate c [cytosol] + Bicarbonate [extracellular space] => Cholate c [extracellular space] + Bicarbonate [cytosol] | several | - | (SLCO1A2) or (SLCO1B1) | -
Estradiol glucuronide transport via bicarbonate countertransport | 17beta-estradiol 3-glucosiduronic acid [extracellular space] + Bicarbonate [cytosol] => 17beta-estradiol 3-glucosiduronic acid [cytosol] + Bicarbonate [extracellular space] | several | - | (SLCO1B3) or (SLCO1B1) or (SLCO1A2) or (SLCO4A1) or (SLCO1C1) | -
17-beta-D-glucuronide transport (ATP-dependent) | ATP C10H12N5O13P3 [cytosol] + 17beta-estradiol 3-glucosiduronic acid [cytosol] + H2O [cytosol] => ADP C10H12N5O10P2 [cytosol] + 17beta-estradiol 3-glucosiduronic acid [extracellular space] + H+ [cytosol] + Phosphate [cytosol] | several | - | ABCC4 | -
Estrone 3-sulfate transport via bicarbonate countertransport | Estrone 3-sulfate [cytosol] + Bicarbonate [extracellular space] => Estrone 3-sulfate [extracellular space] + Bicarbonate [cytosol] | several | - | (SLCO2B1) or (SLCO1C1) or (SLCO1B1) or (SLCO1A2) or (SLCO3A1) or (SLCO4A1) or (SLCO1B3) | -
Estrone-3-sulfate transport via sodium cotransport | Estrone 3-sulfate [extracellular space] + 2 Sodium [extracellular space] => Estrone 3-sulfate [cytosol] + 2 Sodium [cytosol] | several | - | SLC10A1 | -
Bicarbonate transport (Na/HCO3 cotransport) | Bicarbonate [extracellular space] + Sodium [extracellular space] <=> Bicarbonate [cytosol] + Sodium [cytosol] | several | - | SLC4A7 | -
Prostaglandin transport via bicarbonate countertransport | Bicarbonate [cytosol] + Prostaglandin E2 [extracellular space] <=> Bicarbonate [extracellular space] + Prostaglandin E2 [cytosol] | several | - | (SLCO4A1) or (SLCO2A1) or (SLCO3A1) or (SLCO1A2) | -
Glycocholate transport via bicarbonate countertransport | Glycocholate [cytosol] + Bicarbonate [extracellular space] => Glycocholate [extracellular space] + Bicarbonate [cytosol] | several | - | (SLCO1A2) or (SLCO1B3) or (SLCO1B1) | -
Sulfate transport via bicarbonate countertransport | 2 Bicarbonate [cytosol] + Sulfate [extracellular space] => 2 Bicarbonate [extracellular space] + Sulfate [cytosol] | several | - | (SLC26A7) or (SLC26A9) or (SLC26A2) or (SLC26A7) or (SLC26A8) or (SLC26A11) or (SLC26A1) or (SLC26A8) or (SLC26A1) or (SLC26A1) or (SLC26A9) or (SLC26A3) | -
T4 transport via bicarbonate countertransport | Bicarbonate [cytosol] + thyox-L [extracellular space] <=> Bicarbonate [extracellular space] + thyox-L [cytosol] | several | - | (SLCO1B1) or (SLCO1A2) or (SLCO1C1) or (SLCO4A1) | -
T3 transport via bicarbonate countertransport | Bicarbonate [cytosol] + Triiodothyronine [extracellular space] <=> Bicarbonate [extracellular space] + Triiodothyronine [cytosol] | several | - | (SLCO1B3) or (SLCO1B1) or (SLCO1A2) or (SLCO4A1) or (SLCO1C1) | -
T3 transport via facilitated diffusion | Triiodothyronine [extracellular space] <=> Triiodothyronine [cytosol] | several | - | SLC16A2 | -
T4 transport via facilitated diffusion | thyox-L [extracellular space] <=> thyox-L [cytosol] | several | - | SLC16A2 | -
Sulfate transport via sodium symport | 2 Sodium [cytosol] + Sulfate [cytosol] => 2 Sodium [extracellular space] + Sulfate [extracellular space] | several | - | SLC13A4 | -

Subsystem: Transport, Extracellular